SRR9206042.asm1 (Gibbons-Lab/2021_microbiome_course_data): Pyrimidine metabolism
Organism: an organism or community that the file does not name
19 reactions and 5 genes.
The model file names no subsystems; reactions are grouped by the subsystem or pathway that their identifiers have in BiGG, VMH, KEGG or MetaCyc, so a group may be only a fragment of its pathway.

- DATP + Uridine → DADP + H+ + UMP in the cytosol. DATP:uridine 5'-phosphotransferase (EC 2.7.1.48), encoded by k141_44_343.
- DCMP + H2O + H+ → DUMP + Ammonium in the cytosol. DCMP deaminase (EC 3.5.4.12), encoded by k141_46_27.
- DCTP + Uridine → DCDP + H+ + UMP in the cytosol. DCTP:uridine 5'-phosphotransferase (EC 2.7.1.48), encoded by k141_44_343.
- DGTP + Uridine → DGDP + H+ + UMP in the cytosol. DGTP:uridine 5'-phosphotransferase (EC 2.7.1.48), encoded by k141_44_343.
- 5,6-dihydrouracil + H2O → N-Carbamoyl-beta-alanine + H+ in the cytosol. Dihydropyrimidinase (EC 3.5.2.2), encoded by k141_8_178.
- N-Carbamoyl-beta-alanine + H2O + 2 H+ → Beta-Alanine + CO2 + Ammonium in the cytosol. Beta-ureidopropionase (EC 3.5.1.6), no gene assigned.
- DTTP + Uridine → DTDP + H+ + UMP in the cytosol. DTTP:uridine 5'-phosphotransferase (EC 2.7.1.48), encoded by k141_44_343.
- DUTP + Uridine → DUDP + H+ + UMP in the cytosol. DUTP:uridine 5'-phosphotransferase (EC 2.7.1.48), encoded by k141_44_343.
- Cytidine + DUTP ⇌ CMP + DUDP + H+ in the cytosol. DUTP:cytidine 5'-phosphotransferase (EC 2.7.1.48), encoded by k141_44_343.
- Cytosine + Alpha-D-Ribose 1-phosphate ⇌ Cytidine + Phosphate in the cytosol. Pyrimidine-nucleoside phosphorylase (cytosine) (EC 2.4.2.2), no gene assigned.
- Cytidine + DATP → CMP + DADP + H+ in the cytosol. DATP:cytidine 5'-phosphotransferase (EC 2.7.1.48), encoded by k141_44_343.
- Cytidine + DCTP → CMP + DCDP + H+ in the cytosol. DCTP:cytidine 5'-phosphotransferase (EC 2.7.1.48), encoded by k141_44_343.
- Cytidine + DGTP → CMP + DGDP + H+ in the cytosol. DGTP:cytidine 5'-phosphotransferase (EC 2.7.1.48), encoded by k141_44_343.
- Cytidine + DTTP → CMP + DTDP + H+ in the cytosol. DTTP:cytidine 5'-phosphotransferase (EC 2.7.1.48), encoded by k141_44_343.
- Cytidine + ITP → CMP + H+ + IDP in the cytosol. ITP:cytidine 5'-phosphotransferase (EC 2.7.1.48), encoded by k141_37_32 or k141_44_343.
- H+ + IDP + Phosphoenolpyruvate → ITP + Pyruvate in the cytosol. Pyruvate kinase(5) (EC 2.7.1.40), encoded by k141_12_57.
- ITP + Uridine → H+ + IDP + UMP in the cytosol. Uridine kinase (ITP:Uridine) (EC 2.7.1.48), encoded by k141_37_32 or k141_44_343.
- Cytidine + UTP → CMP + H+ + UDP in the cytosol. UTP:cytidine 5'-phosphotransferase (EC 2.7.1.48), encoded by k141_44_343.
- Uridine + UTP → H+ + UDP + UMP in the cytosol. UTP:uridine 5'-phosphotransferase (EC 2.7.1.48), encoded by k141_44_343.